One subsystem of Shewanella_sp_S7_bc7_testmultiplegenomes (TheMEMOLab/SalmonMicrobialGenomeAtlas_SMGA), a genome-scale metabolic model of Shewanella sp. S7: 85 reactions and 55 genes.

1. 2,3-Cyclic UMP 3-nucleotidohydrolase
   2,3-cyclic UMP(1-) + Water => 3-UMP(2-) + proton  (cytosol)
   Genes: Shewanella_sp._S7_bc7__testmultiplegenomes.RAST.CDS.798

2. 2,3-Cyclic CMP 3-nucleotidohydrolase
   2,3-Cyclic CMP + Water => 3-cmp + proton  (cytosol)
   Genes: Shewanella_sp._S7_bc7__testmultiplegenomes.RAST.CDS.798

3. 2,3-Cyclic AMP 3-nucleotidohydrolase
   2,3-Cyclic AMP + Water => 3-AMP(2-) + proton  (cytosol)
   Genes: Shewanella_sp._S7_bc7__testmultiplegenomes.RAST.CDS.798

4. 2,3-Cyclic GMP 3-nucleotidohydrolase
   2,3-Cyclic GMP + Water => 3-GMP + proton  (cytosol)
   Genes: Shewanella_sp._S7_bc7__testmultiplegenomes.RAST.CDS.798

5. Adenylate Kinase, EC 2.7.4.3
   AMP + ATP <=> 2 ADP  (cytosol)
   Genes: Shewanella_sp._S7_bc7__testmultiplegenomes.RAST.CDS.702

6. adenylate kinase (Inorganic triphosphate), EC 2.7.4.3
   AMP + triphosphate(5-) <=> ADP + Diphosphate  (cytosol)
   Genes: Shewanella_sp._S7_bc7__testmultiplegenomes.RAST.CDS.702

7. Adenylate Cyclase, EC 4.6.1.1
   ATP => 3,5-cyclic AMP(1-) + Diphosphate  (cytosol)
   Genes: Shewanella_sp._S7_bc7__testmultiplegenomes.RAST.CDS.2131 or Shewanella_sp._S7_bc7__testmultiplegenomes.RAST.CDS.1709 or Shewanella_sp._S7_bc7__testmultiplegenomes.RAST.CDS.3864

8. 3, 5-Cyclic-Nucleotide Phosphodiesterase, EC 3.1.4.17, 3.1.4.53
   3,5-cyclic AMP(1-) + Water => AMP + proton  (cytosol)
   Genes: Shewanella_sp._S7_bc7__testmultiplegenomes.RAST.CDS.3305

9. ADPribose Diphosphatase, EC 3.6.1.13
   ADPribose + Water => AMP + 2 proton + alpha-D-Ribose 5-phosphate  (cytosol)
   Genes: Shewanella_sp._S7_bc7__testmultiplegenomes.RAST.CDS.3303

10. Ap4A hydrolase, EC 3.6.1.41
   P(1),P(4)-bis(5-adenosyl) tetraphosphate(4-) + Water => 2 ADP + 2 proton  (cytosol)
   Genes: Shewanella_sp._S7_bc7__testmultiplegenomes.RAST.CDS.3686

11. 3, 5-Bisphosphate Nucleotidase, EC 3.1.3.7, 3.1.3.97
   Water + adenosine 3,5-bismonophosphate(4-) => AMP + hydrogenphosphate  (cytosol)
   Genes: Shewanella_sp._S7_bc7__testmultiplegenomes.RAST.CDS.2780 or Shewanella_sp._S7_bc7__testmultiplegenomes.RAST.CDS.4124

12. CMP nucleosidase, EC 3.2.2.10
   CMP + Water => cytosine + alpha-D-Ribose 5-phosphate  (cytosol)
   Genes: Shewanella_sp._S7_bc7__testmultiplegenomes.RAST.CDS.4008

13. Cytidine hydrolase, EC 3.2.2.3, 3.2.2.8
   Cytidine + Water => cytosine + D-ribose  (cytosol)
   Genes: Shewanella_sp._S7_bc7__testmultiplegenomes.RAST.CDS.1752

14. ATPcytidine 5-Phosphotransferase, EC 2.7.1.213, 2.7.1.48
   ATP + Cytidine => ADP + CMP + proton  (cytosol)
   Genes: Shewanella_sp._S7_bc7__testmultiplegenomes.RAST.CDS.556

15. cytidine kinase (GTP), EC 2.7.1.213, 2.7.1.48
   Cytidine + GTP => CMP + GDP + proton  (cytosol)
   Genes: Shewanella_sp._S7_bc7__testmultiplegenomes.RAST.CDS.556

16. Cytidylate Kinase (CMP), EC 2.7.4.14, 2.7.4.25
   ATP + CMP <=> ADP + CDP  (cytosol)
   Genes: Shewanella_sp._S7_bc7__testmultiplegenomes.RAST.CDS.401

17. CDP diphosphohydrolase, irreversible
   CDP + Water => CMP + proton + hydrogenphosphate  (cytosol)
   Genes: Shewanella_sp._S7_bc7__testmultiplegenomes.RAST.CDS.2639

18. Nucleoside-Diphosphate Kinase (ATP:CDP), EC 2.7.4.6
   ATP + CDP <=> ADP + CTP  (cytosol)
   Genes: Shewanella_sp._S7_bc7__testmultiplegenomes.RAST.CDS.460

19. dCTP deaminase, EC 3.5.4.13
   CTP + Water + proton => Ammonium + UTP  (cytosol)
   Genes: Shewanella_sp._S7_bc7__testmultiplegenomes.RAST.CDS.555

20. CTP Synthase (NH3), EC 6.3.4.2
   ATP + Ammonium + UTP => ADP + CTP + 2 proton + hydrogenphosphate  (cytosol)
   Genes: Shewanella_sp._S7_bc7__testmultiplegenomes.RAST.CDS.1269

21. Nucleoside triphosphate pyrophosphorylase (ctp), EC 3.6.1.65, 3.6.1.8, 3.6.1.9
   CTP + Water => CMP + proton + Diphosphate  (cytosol)
   Genes: Shewanella_sp._S7_bc7__testmultiplegenomes.RAST.CDS.1270

22. ribonucleoside-triphosphate reductase (CTP), EC 1.17.4.2
   CTP + Reduced thioredoxin => dCTP + Water + Oxidized thioredoxin  (cytosol)
   Genes: Shewanella_sp._S7_bc7__testmultiplegenomes.RAST.CDS.4308

23. dCTP deaminase, EC 3.5.4.13
   dCTP + Water + proton => dUTP + Ammonium  (cytosol)
   Genes: Shewanella_sp._S7_bc7__testmultiplegenomes.RAST.CDS.555

24. Nucleoside-Diphosphate Kinase (ATP:dUDP), EC 2.7.4.6
   ATP + dUDP <=> ADP + dUTP  (cytosol)
   Genes: Shewanella_sp._S7_bc7__testmultiplegenomes.RAST.CDS.460

25. Nucleoside-Diphosphate Kinase (ATP:dCDP), EC 2.7.4.6
   ATP + dCDP <=> ADP + dCTP  (cytosol)
   Genes: Shewanella_sp._S7_bc7__testmultiplegenomes.RAST.CDS.460

26. UTPcytidine 5-phosphotransferase
   Cytidine + UTP => CMP + proton + UDP  (cytosol)
   Genes: Shewanella_sp._S7_bc7__testmultiplegenomes.RAST.CDS.556

27. Nucleoside-Diphosphate Kinase (ATP:UDP), EC 2.7.4.6
   ATP + UDP <=> ADP + UTP  (cytosol)
   Genes: Shewanella_sp._S7_bc7__testmultiplegenomes.RAST.CDS.460

28. Nucleoside triphosphate pyrophosphorylase (utp), EC 3.6.1.8, 3.6.1.9
   Water + UTP => proton + Diphosphate + UMP  (cytosol)
   Genes: Shewanella_sp._S7_bc7__testmultiplegenomes.RAST.CDS.1270

29. UMP Kinase, EC 2.7.4.14, 2.7.4.22, 2.7.4.4
   ATP + UMP <=> ADP + UDP  (cytosol)
   Genes: Shewanella_sp._S7_bc7__testmultiplegenomes.RAST.CDS.4102

30. ribonucleoside-triphosphate reductase (UTP), EC 1.17.4.2
   Reduced thioredoxin + UTP => dUTP + Water + Oxidized thioredoxin  (cytosol)
   Genes: Shewanella_sp._S7_bc7__testmultiplegenomes.RAST.CDS.4308

31. Ribonucleoside-Diphosphate Reductase (CDP), EC 1.17.4.1
   CDP + Reduced thioredoxin => dCDP + Water + Oxidized thioredoxin  (cytosol)
   Genes: Shewanella_sp._S7_bc7__testmultiplegenomes.RAST.CDS.414 or Shewanella_sp._S7_bc7__testmultiplegenomes.RAST.CDS.413

32. Cytidylate Kinase (dCMP), EC 2.7.4.13, 2.7.4.14, 2.7.4.25
   ATP + dCMP <=> ADP + dCDP  (cytosol)
   Genes: Shewanella_sp._S7_bc7__testmultiplegenomes.RAST.CDS.401

33. ribonucleoside-diphosphate reductase (CDP) (glutaredoxin)
   CDP + glutaredoxin (reduced) => dCDP + glutaredoxin (oxidized) + Water  (cytosol)
   Genes: Shewanella_sp._S7_bc7__testmultiplegenomes.RAST.CDS.4393

34. Deoxyuridine Kinase (ATP:Deoxyuridine), EC 2.7.1.145, 2.7.1.21
   ATP + Deoxyuridine => ADP + dUMP + proton  (cytosol)
   Genes: Shewanella_sp._S7_bc7__testmultiplegenomes.RAST.CDS.995

35. Thymidylate Synthase, EC 2.1.1.45
   dUMP + 5,10-Methylenetetrahydrofolate => 7,8-Dihydrofolate + dTMP  (cytosol)
   Genes: Shewanella_sp._S7_bc7__testmultiplegenomes.RAST.CDS.3870

36. DTMP Kinase, EC 2.7.4.12, 2.7.4.13, 2.7.4.9
   ATP + dTMP => ADP + dTDP  (cytosol)
   Genes: Shewanella_sp._S7_bc7__testmultiplegenomes.RAST.CDS.552

37. Nucleoside-Diphosphate Kinase (ATP:dTDP), EC 2.7.4.6
   ATP + dTDP <=> ADP + dTTP  (cytosol)
   Genes: Shewanella_sp._S7_bc7__testmultiplegenomes.RAST.CDS.460

38. Nucleoside triphosphate pyrophosphorylase (dttp), EC 3.6.1.19, 3.6.1.9
   dTTP + Water => dTMP + proton + Diphosphate  (cytosol)
   Genes: Shewanella_sp._S7_bc7__testmultiplegenomes.RAST.CDS.1270

39. ATP:dUMP Phosphotransferase
   ATP + dUMP <=> ADP + dUDP  (cytosol)
   Genes: Shewanella_sp._S7_bc7__testmultiplegenomes.RAST.CDS.552

40. Deoxyuridine Phosphorylase, EC 2.4.2.1, 2.4.2.2, 2.4.2.3
   Deoxyuridine + hydrogenphosphate <=> 2-Deoxy-D-ribose 1-phosphate + uracil  (cytosol)
   Genes: Shewanella_sp._S7_bc7__testmultiplegenomes.RAST.CDS.4445 or Shewanella_sp._S7_bc7__testmultiplegenomes.RAST.CDS.1399

41. Gp4G hydrolase
   P1,P4-Bis(5-guanosyl) tetraphosphate + Water => 2 GDP + 2 proton  (cytosol)
   Genes: Shewanella_sp._S7_bc7__testmultiplegenomes.RAST.CDS.3686

42. guanosine-5-triphosphate,3-diphosphate diphosphatase, EC 3.6.1.11, 3.6.1.40
   Guanosine 3-diphosphate 5-triphosphate + Water => proton + hydrogenphosphate + Guanosine 3,5-bis(diphosphate)  (cytosol)
   Genes: Shewanella_sp._S7_bc7__testmultiplegenomes.RAST.CDS.2063

43. guanosine-3,5-bis(diphosphate) 3-diphosphatase, EC 3.1.7.2
   Water + Guanosine 3,5-bis(diphosphate) => GDP + Diphosphate  (cytosol)
   Genes: Shewanella_sp._S7_bc7__testmultiplegenomes.RAST.CDS.2975

44. UDP diphosphohydrolase, irreversible
   Water + UDP => proton + hydrogenphosphate + UMP  (cytosol)
   Genes: Shewanella_sp._S7_bc7__testmultiplegenomes.RAST.CDS.2639

45. Nucleoside-Diphosphate Kinase (ATP:GDP), EC 2.7.4.6
   ATP + GDP <=> ADP + GTP  (cytosol)
   Genes: Shewanella_sp._S7_bc7__testmultiplegenomes.RAST.CDS.460

46. Nucleoside-Diphosphate Kinase (ATP:DIDP), EC 2.7.4.6
   ATP + dIDP <=> ADP + dITP(4-)  (cytosol)
   Genes: Shewanella_sp._S7_bc7__testmultiplegenomes.RAST.CDS.460

47. Nucleoside Triphosphate Pyrophosphorylase (dITP), EC 3.6.1.-, 3.6.1.66
   dITP(4-) + Water => 2-deoxyinosine 5-phosphate(2-) + proton + Diphosphate  (cytosol)
   Genes: Shewanella_sp._S7_bc7__testmultiplegenomes.RAST.CDS.1173

48. 5-Nucleotidase (dAMP), EC 3.1.3.5, 3.1.3.89
   dAMP(2-) + Water => 2-deoxyadenosine + hydrogenphosphate  (cytosol)
   Genes: (Shewanella_sp._S7_bc7__testmultiplegenomes.RAST.CDS.1137 or Shewanella_sp._S7_bc7__testmultiplegenomes.RAST.CDS.744) or Shewanella_sp._S7_bc7__testmultiplegenomes.RAST.CDS.1263 or (Shewanella_sp._S7_bc7__testmultiplegenomes.RAST.CDS.4475 or Shewanella_sp._S7_bc7__testmultiplegenomes.RAST.CDS.1263)

49. Deoxyadenosine Deaminase, EC 3.5.4.4
   2-deoxyadenosine + Water + proton => Deoxyinosine + Ammonium  (cytosol)
   Genes: Shewanella_sp._S7_bc7__testmultiplegenomes.RAST.CDS.2561

50. 5-Nucleotidase (AMP), EC 3.1.3.5
   AMP + Water => Adenosine + hydrogenphosphate  (cytosol)
   Genes: Shewanella_sp._S7_bc7__testmultiplegenomes.RAST.CDS.4375 or Shewanella_sp._S7_bc7__testmultiplegenomes.RAST.CDS.2769 or Shewanella_sp._S7_bc7__testmultiplegenomes.RAST.CDS.1263 or (Shewanella_sp._S7_bc7__testmultiplegenomes.RAST.CDS.744 or Shewanella_sp._S7_bc7__testmultiplegenomes.RAST.CDS.1137)

51. Purine-Nucleoside Phosphorylase (Adenosine), EC 2.4.2.1
   Adenosine + hydrogenphosphate <=> Adenine + alpha-D-Ribose 1-phosphate  (cytosol)
   Genes: (Shewanella_sp._S7_bc7__testmultiplegenomes.RAST.CDS.4445 or Shewanella_sp._S7_bc7__testmultiplegenomes.RAST.CDS.1399) or Shewanella_sp._S7_bc7__testmultiplegenomes.RAST.CDS.1215

52. Purine-Nucleoside Phosphorylase (Xanthosine), EC 2.4.2.-, 2.4.2.1
   hydrogenphosphate + xanthosine <=> alpha-D-Ribose 1-phosphate + Xanthine  (cytosol)
   Genes: (Shewanella_sp._S7_bc7__testmultiplegenomes.RAST.CDS.1399 or Shewanella_sp._S7_bc7__testmultiplegenomes.RAST.CDS.4445) or Shewanella_sp._S7_bc7__testmultiplegenomes.RAST.CDS.1215

53. nucleoside-triphosphatase (XTP), EC 3.6.1
   Water + XTP => proton + hydrogenphosphate + XDP  (cytosol)
   Genes: Shewanella_sp._S7_bc7__testmultiplegenomes.RAST.CDS.3505

54. nucleoside-triphosphatase (GTP), EC 3.6.1.15, 3.6.1.5, 3.6.5.1
   GTP + Water => GDP + proton + hydrogenphosphate  (cytosol)
   Genes: Shewanella_sp._S7_bc7__testmultiplegenomes.RAST.CDS.1892

55. Nucleoside Triphosphate Pyrophosphorylase (XTP), EC 3.6.1.-, 3.6.1.66
   Water + XTP => proton + Diphosphate + Xanthosine 5-phosphate  (cytosol)
   Genes: Shewanella_sp._S7_bc7__testmultiplegenomes.RAST.CDS.1173

56. GMP Synthase, EC 6.3.5.2
   ATP + L-glutamine + Water + Xanthosine 5-phosphate => AMP + L-glutamate + GMP + 2 proton + Diphosphate  (cytosol)
   Genes: Shewanella_sp._S7_bc7__testmultiplegenomes.RAST.CDS.1125 or Shewanella_sp._S7_bc7__testmultiplegenomes.RAST.CDS.1125

57. Guanylate Kinase (GMP:ATP), EC 2.7.4.8
   ATP + GMP <=> ADP + GDP  (cytosol)
   Genes: Shewanella_sp._S7_bc7__testmultiplegenomes.RAST.CDS.2977

58. guanylate kinase (GMPdATP), EC 2.7.4.8
   dATP + GMP <=> dADP + GDP  (cytosol)
   Genes: Shewanella_sp._S7_bc7__testmultiplegenomes.RAST.CDS.2977

59. Nucleoside-Diphosphate Kinase (ATP:dADP), EC 2.7.4.6
   ATP + dADP <=> ADP + dATP  (cytosol)
   Genes: Shewanella_sp._S7_bc7__testmultiplegenomes.RAST.CDS.460

60. ATP:AMP Phosphotransferase Ec:2.7.4.11
   ATP + dAMP(2-) <=> ADP + dADP  (cytosol)
   Genes: Shewanella_sp._S7_bc7__testmultiplegenomes.RAST.CDS.702

61. 5-Nucleotidase (GMP), EC 3.1.3.5
   GMP + Water => Guanosine + hydrogenphosphate  (cytosol)
   Genes: Shewanella_sp._S7_bc7__testmultiplegenomes.RAST.CDS.1263 or (Shewanella_sp._S7_bc7__testmultiplegenomes.RAST.CDS.1137 or Shewanella_sp._S7_bc7__testmultiplegenomes.RAST.CDS.744) or (Shewanella_sp._S7_bc7__testmultiplegenomes.RAST.CDS.1263 or Shewanella_sp._S7_bc7__testmultiplegenomes.RAST.CDS.4475)

62. guanosine kinase, EC 2.7.1.73
   ATP + Guanosine => ADP + GMP + proton  (cytosol)
   Genes: Shewanella_sp._S7_bc7__testmultiplegenomes.RAST.CDS.700

63. 5-Nucleotidase (XMP), EC 3.1.3.5
   Water + Xanthosine 5-phosphate => hydrogenphosphate + xanthosine  (cytosol)
   Genes: Shewanella_sp._S7_bc7__testmultiplegenomes.RAST.CDS.1263 or (Shewanella_sp._S7_bc7__testmultiplegenomes.RAST.CDS.744 or Shewanella_sp._S7_bc7__testmultiplegenomes.RAST.CDS.1137) or (Shewanella_sp._S7_bc7__testmultiplegenomes.RAST.CDS.4475 or Shewanella_sp._S7_bc7__testmultiplegenomes.RAST.CDS.1263)

64. Nucleoside triphosphate pyrophosphorylase (atp), EC 3.6.1.8, 3.6.1.9
   ATP + Water => AMP + proton + Diphosphate  (cytosol)
   Genes: Shewanella_sp._S7_bc7__testmultiplegenomes.RAST.CDS.1270 or Shewanella_sp._S7_bc7__testmultiplegenomes.RAST.CDS.1768

65. Ribonucleoside-Diphosphate Reductase (ADP), EC 1.17.4.1
   ADP + Reduced thioredoxin => dADP + Water + Oxidized thioredoxin  (cytosol)
   Genes: Shewanella_sp._S7_bc7__testmultiplegenomes.RAST.CDS.414 or Shewanella_sp._S7_bc7__testmultiplegenomes.RAST.CDS.413

66. ribonucleoside-diphosphate reductase (ADP) (glutaredoxin)
   ADP + glutaredoxin (reduced) => dADP + glutaredoxin (oxidized) + Water  (cytosol)
   Genes: Shewanella_sp._S7_bc7__testmultiplegenomes.RAST.CDS.4393

67. Ribonucleoside-Diphosphate Reductase (GDP), EC 1.17.4.1
   GDP + Reduced thioredoxin => dGDP + Water + Oxidized thioredoxin  (cytosol)
   Genes: (Shewanella_sp._S7_bc7__testmultiplegenomes.RAST.CDS.2846 or Shewanella_sp._S7_bc7__testmultiplegenomes.RAST.CDS.1989 or Shewanella_sp._S7_bc7__testmultiplegenomes.RAST.CDS.2065) or Shewanella_sp._S7_bc7__testmultiplegenomes.RAST.CDS.414 or Shewanella_sp._S7_bc7__testmultiplegenomes.RAST.CDS.413

68. Deoxyguanylate Kinase (dGMP:ATP), EC 2.7.4.12, 2.7.4.13, 2.7.4.8
   ATP + dGMP <=> ADP + dGDP  (cytosol)
   Genes: Shewanella_sp._S7_bc7__testmultiplegenomes.RAST.CDS.2977

69. Nucleoside-Diphosphate Kinase (ATP:dGDP), EC 2.7.4.6
   ATP + dGDP <=> ADP + dGTP  (cytosol)
   Genes: Shewanella_sp._S7_bc7__testmultiplegenomes.RAST.CDS.460

70. Nucleoside triphosphate pyrophosphorylase (dgtp), EC 3.6.1.-, 3.6.1.19, 3.6.1.9
   dGTP + Water => dGMP + proton + Diphosphate  (cytosol)
   Genes: Shewanella_sp._S7_bc7__testmultiplegenomes.RAST.CDS.1270

71. 5-Nucleotidase (dGMP), EC 3.1.3.5, 3.1.3.89
   dGMP + Water => Deoxyguanosine + hydrogenphosphate  (cytosol)
   Genes: (Shewanella_sp._S7_bc7__testmultiplegenomes.RAST.CDS.4475 or Shewanella_sp._S7_bc7__testmultiplegenomes.RAST.CDS.1263) or Shewanella_sp._S7_bc7__testmultiplegenomes.RAST.CDS.1263 or (Shewanella_sp._S7_bc7__testmultiplegenomes.RAST.CDS.1137 or Shewanella_sp._S7_bc7__testmultiplegenomes.RAST.CDS.744)

72. Ribonucleoside-Diphosphate Reductase (UDP), EC 1.17.4.1
   Reduced thioredoxin + UDP => dUDP + Water + Oxidized thioredoxin  (cytosol)
   Genes: Shewanella_sp._S7_bc7__testmultiplegenomes.RAST.CDS.414 or Shewanella_sp._S7_bc7__testmultiplegenomes.RAST.CDS.413

73. ribonucleoside-diphosphate reductase (UDP) (glutaredoxin)
   glutaredoxin (reduced) + UDP => dUDP + glutaredoxin (oxidized) + Water  (cytosol)
   Genes: Shewanella_sp._S7_bc7__testmultiplegenomes.RAST.CDS.4393

74. ribonucleoside-triphosphate reductase (ATP), EC 1.17.4.2
   ATP + Reduced thioredoxin => dATP + Water + Oxidized thioredoxin  (cytosol)
   Genes: Shewanella_sp._S7_bc7__testmultiplegenomes.RAST.CDS.4308

75. ribonucleoside-triphosphate reductase (GTP), EC 1.17.4.2
   GTP + Reduced thioredoxin => dGTP + Water + Oxidized thioredoxin  (cytosol)
   Genes: Shewanella_sp._S7_bc7__testmultiplegenomes.RAST.CDS.4308

76. Sulfate Adenylyltransferase, EC 2.7.7.4
   ATP + proton + sulfate => 5-adenylyl sulfate(2-) + Diphosphate  (cytosol)
   Genes: Shewanella_sp._S7_bc7__testmultiplegenomes.RAST.CDS.1660 or Shewanella_sp._S7_bc7__testmultiplegenomes.RAST.CDS.1659

77. Adenylyl-Sulfate Kinase, EC 2.7.1.25
   5-adenylyl sulfate(2-) + ATP => ADP + proton + Phosphoadenosine phosphosulfate  (cytosol)
   Genes: Shewanella_sp._S7_bc7__testmultiplegenomes.RAST.CDS.1657

78. Thymidine Kinase (ATP:Thymidine), EC 2.7.1.145, 2.7.1.21
   ATP + Thymidine => ADP + dTMP + proton  (cytosol)
   Genes: Shewanella_sp._S7_bc7__testmultiplegenomes.RAST.CDS.995

79. Uridine hydrolase, EC 3.2.2.3
   Water + Uridine => D-ribose + uracil  (cytosol)
   Genes: Shewanella_sp._S7_bc7__testmultiplegenomes.RAST.CDS.1752

80. Adenylosuccinate Synthase, EC 6.3.4.4
   L-aspartate + GTP + IMP => N6-(1,2-Dicarboxyethyl)-AMP + GDP + 2 proton + hydrogenphosphate  (cytosol)
   Genes: Shewanella_sp._S7_bc7__testmultiplegenomes.RAST.CDS.1372 or Shewanella_sp._S7_bc7__testmultiplegenomes.RAST.CDS.3280

81. ITPcytidine 5-phosphotransferase
   Cytidine + ITP(3-) => CMP + proton + IDP(3-)  (cytosol)
   Genes: Shewanella_sp._S7_bc7__testmultiplegenomes.RAST.CDS.556

82. Nucleoside-Diphosphate Kinase (ATP:IDP), EC 2.7.4.6
   ATP + IDP(3-) <=> ADP + ITP(3-)  (cytosol)
   Genes: Shewanella_sp._S7_bc7__testmultiplegenomes.RAST.CDS.460

83. nucleoside-triphosphatase (ITP), EC 3.6.1, 3.6.1.5
   Water + ITP(3-) => proton + IDP(3-) + hydrogenphosphate  (cytosol)
   Genes: Shewanella_sp._S7_bc7__testmultiplegenomes.RAST.CDS.3505

84. Nucleoside Triphosphate Pyrophosphorylase (ITP), EC 3.6.1.-, 3.6.1.8, 3.6.1.9
   Water + ITP(3-) => proton + IMP + Diphosphate  (cytosol)
   Genes: Shewanella_sp._S7_bc7__testmultiplegenomes.RAST.CDS.1173

85. IMP Dehydrogenase, EC 1.1.1.205
   Water + IMP + Nicotinamide adenine dinucleotide => proton + Nicotinamide adenine dinucleotide - reduced + Xanthosine 5-phosphate  (cytosol)
   Genes: Shewanella_sp._S7_bc7__testmultiplegenomes.RAST.CDS.1126

Genes: Shewanella_sp._S7_bc7__testmultiplegenomes.RAST.CDS.798, Shewanella_sp._S7_bc7__testmultiplegenomes.RAST.CDS.702, Shewanella_sp._S7_bc7__testmultiplegenomes.RAST.CDS.2131, Shewanella_sp._S7_bc7__testmultiplegenomes.RAST.CDS.1709, Shewanella_sp._S7_bc7__testmultiplegenomes.RAST.CDS.3864, Shewanella_sp._S7_bc7__testmultiplegenomes.RAST.CDS.3303, Shewanella_sp._S7_bc7__testmultiplegenomes.RAST.CDS.1657, Shewanella_sp._S7_bc7__testmultiplegenomes.RAST.CDS.1372, Shewanella_sp._S7_bc7__testmultiplegenomes.RAST.CDS.3280, Shewanella_sp._S7_bc7__testmultiplegenomes.RAST.CDS.3686, Shewanella_sp._S7_bc7__testmultiplegenomes.RAST.CDS.2780, Shewanella_sp._S7_bc7__testmultiplegenomes.RAST.CDS.4124, Shewanella_sp._S7_bc7__testmultiplegenomes.RAST.CDS.2639, Shewanella_sp._S7_bc7__testmultiplegenomes.RAST.CDS.4008, Shewanella_sp._S7_bc7__testmultiplegenomes.RAST.CDS.1269, Shewanella_sp._S7_bc7__testmultiplegenomes.RAST.CDS.1752, Shewanella_sp._S7_bc7__testmultiplegenomes.RAST.CDS.556, Shewanella_sp._S7_bc7__testmultiplegenomes.RAST.CDS.401, Shewanella_sp._S7_bc7__testmultiplegenomes.RAST.CDS.2561, Shewanella_sp._S7_bc7__testmultiplegenomes.RAST.CDS.555, Shewanella_sp._S7_bc7__testmultiplegenomes.RAST.CDS.2977, Shewanella_sp._S7_bc7__testmultiplegenomes.RAST.CDS.552, Shewanella_sp._S7_bc7__testmultiplegenomes.RAST.CDS.995, Shewanella_sp._S7_bc7__testmultiplegenomes.RAST.CDS.4445, Shewanella_sp._S7_bc7__testmultiplegenomes.RAST.CDS.1399, Shewanella_sp._S7_bc7__testmultiplegenomes.RAST.CDS.1125, Shewanella_sp._S7_bc7__testmultiplegenomes.RAST.CDS.700, Shewanella_sp._S7_bc7__testmultiplegenomes.RAST.CDS.2063, Shewanella_sp._S7_bc7__testmultiplegenomes.RAST.CDS.1126, Shewanella_sp._S7_bc7__testmultiplegenomes.RAST.CDS.460, Shewanella_sp._S7_bc7__testmultiplegenomes.RAST.CDS.1263, Shewanella_sp._S7_bc7__testmultiplegenomes.RAST.CDS.744, Shewanella_sp._S7_bc7__testmultiplegenomes.RAST.CDS.1137, Shewanella_sp._S7_bc7__testmultiplegenomes.RAST.CDS.4475, Shewanella_sp._S7_bc7__testmultiplegenomes.RAST.CDS.4375, Shewanella_sp._S7_bc7__testmultiplegenomes.RAST.CDS.2769, Shewanella_sp._S7_bc7__testmultiplegenomes.RAST.CDS.3505, Shewanella_sp._S7_bc7__testmultiplegenomes.RAST.CDS.1892, Shewanella_sp._S7_bc7__testmultiplegenomes.RAST.CDS.1270, Shewanella_sp._S7_bc7__testmultiplegenomes.RAST.CDS.1173, Shewanella_sp._S7_bc7__testmultiplegenomes.RAST.CDS.1768, Shewanella_sp._S7_bc7__testmultiplegenomes.RAST.CDS.3305, Shewanella_sp._S7_bc7__testmultiplegenomes.RAST.CDS.2975, Shewanella_sp._S7_bc7__testmultiplegenomes.RAST.CDS.1215, Shewanella_sp._S7_bc7__testmultiplegenomes.RAST.CDS.414, Shewanella_sp._S7_bc7__testmultiplegenomes.RAST.CDS.413, Shewanella_sp._S7_bc7__testmultiplegenomes.RAST.CDS.4393, Shewanella_sp._S7_bc7__testmultiplegenomes.RAST.CDS.2846, Shewanella_sp._S7_bc7__testmultiplegenomes.RAST.CDS.1989, Shewanella_sp._S7_bc7__testmultiplegenomes.RAST.CDS.2065, Shewanella_sp._S7_bc7__testmultiplegenomes.RAST.CDS.4308, Shewanella_sp._S7_bc7__testmultiplegenomes.RAST.CDS.1660, Shewanella_sp._S7_bc7__testmultiplegenomes.RAST.CDS.1659, Shewanella_sp._S7_bc7__testmultiplegenomes.RAST.CDS.3870, Shewanella_sp._S7_bc7__testmultiplegenomes.RAST.CDS.4102

Subsystem: Nucleotide interconversion